# Cardiolipin Biosynthesis CL(12:0/a-15:0/16:0/i-16:0) (SMP0266491, PW268285)

Organism: Mus musculus
Category: Metabolite Pathway / Metabolic
Propagated by homology from PW193795

## Reactions among these elements
1. Dihydroxyacetone phosphate + NADH => Glycerol 3-phosphate + NAD; catalyst: Glycerol-3-phosphate dehydrogenase [NAD(+)], cytoplasmic (Gpd1)
2. Lauroyl-CoA + Glycerol 3-phosphate => Coenzyme A + LysoPA(12:0/0:0); catalyst: Glycerol-3-phosphate acyltransferase (Gpam), glycerol-3-phosphate acyltransferase

## Proteins
Glycerol-3-phosphate dehydrogenase [NAD(+)], cytoplasmic (Gpd1, P13707); Glycerol-3-phosphate dehydrogenase [NAD(+)], cytoplasmic (Gpd1, Q5DTS5); 1-Acyl-sn-glycerol-3-phosphate acyltransferase epsilon (Agpat5, Q9D1E8); 1-acyl-sn-glycerol-3-phosphate acyltransferase epsilon (Agpat5, Q8CGN6); Phosphatidate cytidylyltransferase 2 (Cds2, Q99L43); Phosphatidate cytidylyltransferase 2 (Cds2, Q6NSU1); CDP-diacylglycerol--glycerol-3-phosphate 3-phosphatidyltransferase, mitochondrial (Pgs1, Q8BHF7); CDP-diacylglycerol--glycerol-3-phosphate 3-phosphatidyltransferase, mitochondrial (Pgs1, Q8R4R7); Phosphatidylglycerophosphatase and protein-tyrosine phosphatase 1 (Ptpmt1, Q66GT5); Phosphatidylglycerophosphatase and protein-tyrosine phosphatase 1 (Ptpmt1, Q9D622); Glycerol-3-phosphate acyltransferase; Cardiolipin synthase

## Genes in the diagram
Gpam, Crls1

## Metabolites
Anteisopentadecanoyl-CoA; Coenzyme A; Cytidine monophosphate; Cytidine triphosphate; Dihydroxyacetone phosphate; Glycerol 3-phosphate; Hydrogen Ion; Lauroyl-CoA; LysoPA(12:0/0:0); NAD; NADH; PG(16:0/16:0); Phosphate; Pyrophosphate; Water

## Summary
Cardiolipin (CL) is an important component of the inner mitochondrial membrane where it constitutes about 20% of the total lipid composition. It is essential for the optimal function of numerous enzymes that are involved in mitochondrial energy metabolism (Wikipedia). Cardiolipin biosynthesis occurs mainly in the mitochondria, but there also exists an alternative synthesis route for CDP-diacylglycerol that takes place in the endoplasmic reticulum. This second route may supplement this pathway. All membrane-localized enzymes are coloured dark green in the image. First, dihydroxyacetone phosphate (or glycerone phosphate) from glycolysis is used by the cytosolic enzyme glycerol-3-phosphate dehydrogenase [NAD(+)] to synthesize sn-glycerol 3-phosphate. Second, the mitochondrial outer membrane enzyme glycerol-3-phosphate acyltransferase esterifies an acyl-group to the sn-1 position of sn-glycerol 3-phosphate to form 1-acyl-sn-glycerol 3-phosphate (lysophosphatidic acid or LPA). Third, the enzyme 1-acyl-sn-glycerol-3-phosphate acyltransferase converts LPA into phosphatidic acid (PA or 1,2-diacyl-sn-glycerol 3-phosphate) by esterifying an acyl-group to the sn-2 position of the glycerol backbone. PA is then transferred to the inner mitochondrial membrane to continue cardiolipin synthesis. Fourth, magnesium-dependent phosphatidate cytidylyltransferase catalyzes the conversion of PA into CDP-diacylglycerol. Fifth, CDP-diacylglycerol--glycerol-3-phosphate 3-phosphatidyltransferase synthesizes phosphatidylglycerophosphate (PGP). Sixth, phosphatidylglycerophosphatase and protein-tyrosine phosphatase dephosphorylates PGP to form phosphatidylglycerol (PG). Last, cardiolipin synthase catalyzes the synthesis of cardiolipin by transferring a phosphatidyl group from a second CDP-diacylglycerol to PG. It requires a divalent metal cation cofactor.

## References
PMID 3027100, PMID 3755721, PMID 3015943, PMID 1721057, PMID 16682971, PMID 16141072